AGORA 1.03 Bifidobacterium animalis lactis Bl-04, ATCC SD5219: Bile acid metabolism
Organism: Bifidobacterium animalis lactis Bl-04, ATCC SD5219
4 reactions and 1 gene.

- glycochenodeoxycholate + Water -> chenodeoxycholate + Glycine + proton in the extracellular space. Glycochenodeoxycholate hydrolysis by bile salt hydrolase (EC 3.5.1.24), encoded by 580050.3.peg.862.
- glycocholate + Water -> Cholate + Glycine + proton in the extracellular space. Glycocholate hydrolysis by bile salt hydrolase (EC 3.5.1.24), encoded by 580050.3.peg.862.
- Water + taurochenodeoxycholate -> chenodeoxycholate + proton + Taurine in the extracellular space. Taurochenodeoxycholate hydrolysis by bile salt hydrolase (EC 3.5.1.24, EC 3.5.1.74), encoded by 580050.3.peg.862.
- Water + taurocholate -> Cholate + proton + Taurine in the extracellular space. Taurocholate hydrolysis by bile salt hydrolase (EC 3.5.1.24), encoded by 580050.3.peg.862.